# Carbon fixation in photosynthetic organisms - Burkholderia pseudomallei BPC006
KEGG pathway bpq00710
Organism: Burkholderia pseudomallei BPC006 (Prokaryotes > Bacteria > Betaproteobacteria > Burkholderia)
The steps and any description are KEGG's general ones. This genome's genes are matched to them by orthology.
Only part of this genome's gene assignments is listed here.
Class: Metabolism > Energy metabolism

## CAM (Crassulacean acid metabolism), dark (module M00168, complete in this genome)
(1) Phosphoenolpyruvate + CO2 => Oxaloacetate. Orthophosphate + Oxaloacetate <=> H2O + Phosphoenolpyruvate + CO2 (R00345, EC 4.1.1.31). Catalysed by phosphoenolpyruvate carboxylase: BPC006_I1066.
(2) Oxaloacetate => (S)-Malate. (S)-Malate + NAD+ <=> Oxaloacetate + NADH + H+ (R00342, EC 1.1.1.37). Catalysed by malate dehydrogenase: BPC006_II2309.

## Reductive pentose phosphate cycle (Calvin cycle) (module M00165, partly present)
(1) CO2 + D-Ribulose 1,5-bisphosphate => 3-Phospho-D-glycerate. Reaction R00024.
(2) 3-Phospho-D-glycerate => 3-Phospho-D-glyceroyl phosphate. ATP + 3-Phospho-D-glycerate <=> ADP + 3-Phospho-D-glyceroyl phosphate (R01512, EC 2.7.2.3). Catalysed by phosphoglycerate kinase: BPC006_I0828.
(3) 3-Phospho-D-glyceroyl phosphate => D-Glyceraldehyde 3-phosphate. D-Glyceraldehyde 3-phosphate + Orthophosphate + NAD+ <=> 3-Phospho-D-glyceroyl phosphate + NADH + H+ (R01061, EC 1.2.1.12). Catalysed by glyceraldehyde 3-phosphate dehydrogenase (phosphorylating): BPC006_I3514.
(4) D-Glyceraldehyde 3-phosphate <=> Glycerone phosphate (R01015, EC 5.3.1.1). Catalysed by triosephosphate isomerase (TIM): BPC006_I1340.
(5) D-Glyceraldehyde 3-phosphate + Glycerone phosphate => D-Fructose 1,6-bisphosphate. D-Fructose 1,6-bisphosphate <=> Glycerone phosphate + D-Glyceraldehyde 3-phosphate (R01068, EC 4.1.2.13). Catalysed by fructose-bisphosphate aldolase, class II: BPC006_I0832.
(6) D-Fructose 1,6-bisphosphate => D-Fructose 6-phosphate. D-Fructose 1,6-bisphosphate + H2O <=> D-Fructose 6-phosphate + Orthophosphate (R00762, EC 3.1.3.11). Catalysed by fructose-1,6-bisphosphatase I: BPC006_I3023.
(7) D-Fructose 6-phosphate + D-Glyceraldehyde 3-phosphate => D-Erythrose 4-phosphate + D-Xylulose 5-phosphate. Reaction R01067.
(8) D-Erythrose 4-phosphate + Glycerone phosphate => Sedoheptulose 1,7-bisphosphate. Sedoheptulose 1,7-bisphosphate <=> Glycerone phosphate + D-Erythrose 4-phosphate (R01829, EC 4.1.2.13). Catalysed by fructose-bisphosphate aldolase, class II: BPC006_I0832.
(9) From the product of step 7: D-Erythrose 4-phosphate + D-Fructose 6-phosphate => Sedoheptulose 7-phosphate + D-Glyceraldehyde 3-phosphate. Reaction R08575.
(10) From the product of step 8: Sedoheptulose 1,7-bisphosphate => Sedoheptulose 7-phosphate. Reaction R01845.
(11) Sedoheptulose 7-phosphate + D-Glyceraldehyde 3-phosphate => D-Ribose 5-phosphate + D-Xylulose 5-phosphate. Reaction R01641.
(12) D-Ribose 5-phosphate <=> D-Ribulose 5-phosphate (R01056, EC 5.3.1.6). Catalysed by ribose 5-phosphate isomerase B: BPC006_II0340.
(13) From the product of step 11: D-Xylulose 5-phosphate => D-Ribulose 5-phosphate. Reaction R01529.
(14) D-Ribulose 5-phosphate => D-Ribulose 1,5-bisphosphate. Reaction R01523.

## Modules complete in this genome
  CAM (Crassulacean acid metabolism), dark (M00168)
